Cardiolipin Biosynthesis CL(14:0/16:0/20:4(8Z,11Z,14Z,17Z)/22:0) (SMP0096609, PW097632)

Organism: Drosophila melanogaster
Category: Metabolite Pathway / Metabolic

Summary
Cardiolipin (CL) is an important component of the inner mitochondrial membrane where it constitutes about 20% of the total lipid composition. It is essential for the optimal function of numerous enzymes that are involved in mitochondrial energy metabolism (Wikipedia). Cardiolipin biosynthesis occurs mainly in the mitochondria, but there also exists an alternative synthesis route for CDP-diacylglycerol that takes place in the endoplasmic reticulum. This second route may supplement this pathway. All membrane-localized enzymes are coloured dark green in the image. First, dihydroxyacetone phosphate (or glycerone phosphate) from glycolysis is used by the cytosolic enzyme glycerol-3-phosphate dehydrogenase [NAD(+)] to synthesize sn-glycerol 3-phosphate. Second, the mitochondrial outer membrane enzyme glycerol-3-phosphate acyltransferase esterifies an acyl-group to the sn-1 position of sn-glycerol 3-phosphate to form 1-acyl-sn-glycerol 3-phosphate (lysophosphatidic acid or LPA). Third, the enzyme 1-acyl-sn-glycerol-3-phosphate acyltransferase converts LPA into phosphatidic acid (PA or 1,2-diacyl-sn-glycerol 3-phosphate) by esterifying an acyl-group to the sn-2 position of the glycerol backbone. PA is then transferred to the inner mitochondrial membrane to continue cardiolipin synthesis. Fourth, magnesium-dependent phosphatidate cytidylyltransferase catalyzes the conversion of PA into CDP-diacylglycerol. Fifth, CDP-diacylglycerol--glycerol-3-phosphate 3-phosphatidyltransferase synthesizes phosphatidylglycerophosphate (PGP). Sixth, phosphatidylglycerophosphatase and protein-tyrosine phosphatase dephosphorylates PGP to form phosphatidylglycerol (PG). Last, cardiolipin synthase catalyzes the synthesis of cardiolipin by transferring a phosphatidyl group from a second CDP-diacylglycerol to PG. It requires a divalent metal cation cofactor.

Proteins
Phosphatidate cytidylyltransferase (CdsA-RA, B6IDT4); BcDNA.GH07066 (mino, Q9Y137); 1-acyl-sn-glycerol-3-phosphate acyltransferase (Agpat1, Q9VYJ4); Glycerol-3-phosphate dehydrogenase [NAD(+)], cytoplasmic (Gpdh, Q9VML0); CDP-diacylglycerol--glycerol-3-phosphate 3-phosphatidyltransferase (PL D, Q9VE36); Phosphatidylglycerophosphatase and protein-tyrosine phosphatase 1 (PTPMT1, Q9VCI6); Probable cardiolipin synthase (CMP-forming) (CLS, Q9VBN4)

Metabolites
CDP-DG(14:0/16:0); CDP-DG(20:4(8Z,11Z,14Z,17Z)/22:0); CL(14:0/16:0/20:4(8Z,11Z,14Z,17Z)/22:0); Coenzyme A; Cytidine monophosphate; Cytidine triphosphate; Dihydroxyacetone phosphate; Glycerol 3-phosphate; Hydrogen Ion; LPA(14:0/0:0); NAD; NADH; PA(14:0/16:0); PG(14:0/16:0); PGP(14:0/16:0); Palmityl-CoA; Phosphate; Pyrophosphate; Tetradecanoyl-CoA; Water

Reactions
1. NADH + Dihydroxyacetone phosphate + Hydrogen Ion => NAD + Glycerol 3-phosphate; catalyst: Glycerol-3-phosphate dehydrogenase [NAD(+)], cytoplasmic (Gpdh)
2. Tetradecanoyl-CoA + Glycerol 3-phosphate => Coenzyme A + LPA(14:0/0:0); catalyst: BcDNA.GH07066 (mino)
3. Palmityl-CoA + LPA(14:0/0:0) => Coenzyme A + PA(14:0/16:0); catalyst: 1-acyl-sn-glycerol-3-phosphate acyltransferase (Agpat1)
4. Transport: PA(14:0/16:0) [Mitochondrial Outer Membrane] => PA(14:0/16:0) [Mitochondrial Inner Membrane]
5. Cytidine triphosphate + PA(14:0/16:0) => CDP-DG(14:0/16:0) + Pyrophosphate; catalyst: Phosphatidate cytidylyltransferase (CdsA-RA); EC 2.7.7.41
6. CDP-DG(14:0/16:0) + Glycerol 3-phosphate => PGP(14:0/16:0) + Cytidine monophosphate; catalyst: CDP-diacylglycerol--glycerol-3-phosphate 3-phosphatidyltransferase (PL D); EC 2.7.8.5
7. PGP(14:0/16:0) + Water => PG(14:0/16:0) + Phosphate; catalyst: Phosphatidylglycerophosphatase and protein-tyrosine phosphatase 1 (PTPMT1)
8. CDP-DG(20:4(8Z,11Z,14Z,17Z)/22:0) + PG(14:0/16:0) => Cytidine monophosphate + CL(14:0/16:0/20:4(8Z,11Z,14Z,17Z)/22:0); catalyst: Probable cardiolipin synthase (CMP-forming) (CLS)

Linked pathways
Glycolysis via Dihydroxyacetone phosphate

References
PMID 21676256, PMID 22409430, PMID 21985965, PMID 10731132, PMID 12537568, PMID 12537572